Methionine and cysteine metabolism in Clostridioides difficile CD196
Subsystem of CD196_heme (qBioTurin/EpiCell_CDifficile), a genome-scale metabolic model of Clostridioides difficile CD196. It holds 6 reactions and 10 genes.
The model file names no subsystems; reactions are grouped by the subsystem or pathway that their identifiers have in BiGG, VMH, KEGG or MetaCyc, so a group may be only a fragment of its pathway.

1. S-adenosylhomocysteine nucleosidase reversible (AHCYSNS_r), EC 3.2.2.9
   Water + S-Adenosyl-L-homocysteine <-> Adenine + S-Ribosyl-L-homocysteine  (cytosol)
   Genes: (645462.11.peg.2603 or 645462.11.peg.2567) and (645462.11.peg.2603 or 645462.11.peg.2567)

2. L-methionine-S-oxide reductase, reversible (METSOXR1r)
   Reduced thioredoxin + L-Methionine Sulfoxide <-> Water + Oxidized thioredoxin + L-methionine  (cytosol)
   Genes: 645462.11.peg.2157

3. 5-MethyltetrahydrofolateL-homocysteine S-methyltransferase (METSr)
   L-homocysteine + 5-Methyltetrahydrofolate <-> proton + 5,6,7,8-Tetrahydrofolate + L-methionine  (cytosol)
   Genes: 645462.11.peg.1755 or 645462.11.peg.3605

4. cysteine synthase (Thiosulfate) (CYSS3r)
   Reduced thioredoxin + thiosulfate(2-) + O-Acetyl-L-serine <-> proton + acetate + Oxidized thioredoxin + Sulfite + L-cysteine  (cytosol)
   Genes: 645462.11.peg.1606

5. Serine acetyltransferase (EC 2.3.1.30) (SERATi)
   Acetyl-CoA + L-serine -> Coenzyme A + O-Acetyl-L-serine  (cytosol)
   Genes: 645462.11.peg.1607 or 645462.11.peg.1684 or 645462.11.peg.3237

6. L-serine ammonia-lyase Glycine, serine and threonine metabolism EC:4.3.1.17 (r0060)
   L-serine -> pyruvate + Ammonium  (cytosol)
   Genes: 645462.11.peg.3232

Genes: 645462.11.peg.2603, 645462.11.peg.2567, 645462.11.peg.1606, 645462.11.peg.2157, 645462.11.peg.1755, 645462.11.peg.3605, 645462.11.peg.1607, 645462.11.peg.1684, 645462.11.peg.3237, 645462.11.peg.3232